De Novo Triacylglycerol Biosynthesis TG(18:1(9Z)/18:2(9Z,12Z)/22:4(7Z,10Z,13Z,16Z)) (SMP0022372, PW023247)

Organism: Homo sapiens
Category: Metabolic

Steps
1. NADH + Dihydroxyacetone phosphate + Hydrogen Ion => NAD + Glycerol 3-phosphate; catalysed by Glycerol-3-phosphate dehydrogenase [NAD(+)], cytoplasmic (GPD1)
2. Oleoyl-CoA + Glycerol 3-phosphate => Coenzyme A + LPA(18:1(9Z)/0:0); catalysed by Glycerol-3-phosphate acyltransferase 1, mitochondrial (GPAM)
3. Linoleoyl-CoA + LPA(18:1(9Z)/0:0) => Coenzyme A + PA(18:1(9Z)/18:2(9Z,12Z)); catalysed by 1-acyl-sn-glycerol-3-phosphate acyltransferase alpha (AGPAT1)
4. Water + PA(18:1(9Z)/18:2(9Z,12Z)) => DG(18:1(9Z)/18:2(9Z,12Z)/0:0) + Phosphate; catalysed by Phosphatidate phosphatase LPIN1 (LPIN1)
5. DG(18:1(9Z)/18:2(9Z,12Z)/0:0) + Adrenoyl-CoA => Coenzyme A + TG(18:1(9Z)/18:2(9Z,12Z)/22:4(7Z,10Z,13Z,16Z)); catalysed by Diacylglycerol O-acyltransferase 1 (DGAT1)

Linked pathways
Glycolysis via Dihydroxyacetone phosphate

Proteins
Glycerol-3-phosphate acyltransferase 1, mitochondrial (GPAM, Q9HCL2); Glycerol-3-phosphate dehydrogenase [NAD(+)], cytoplasmic (GPD1, P21695); 1-acyl-sn-glycerol-3-phosphate acyltransferase alpha (AGPAT1, Q99943); Diacylglycerol O-acyltransferase 1 (DGAT1, O75907); Phosphatidate phosphatase LPIN1 (LPIN1, Q14693)

Metabolites
Adrenoyl-CoA; Coenzyme A; DG(18:1(9Z)/18:2(9Z,12Z)/0:0); Dihydroxyacetone phosphate; Glycerol 3-phosphate; Hydrogen Ion; LPA(18:1(9Z)/0:0); Linoleoyl-CoA; NAD; NADH; Oleoyl-CoA; PA(18:1(9Z)/18:2(9Z,12Z)); Phosphate; TG(18:1(9Z)/18:2(9Z,12Z)/22:4(7Z,10Z,13Z,16Z)); Water

Description
A triglyceride (TG, triacylglycerol, TAG, or triacylglyceride) is an ester derived from glycerol and three fatty acids. Triglycerides are the main constituents of body fat in humans and other animals, as well as vegetable fat. They are also present in the blood to enable the bidirectional transference of adipose fat and blood glucose from the liver, and are a major component of human skin oils. (Wikipedia) De novo biosynthesis of triglycerides is also known as the phosphatidic acid pathway, and it is mainly associated with the liver and adipose tissue. All membrane-localized enzymes are coloured dark green in the image. First, dihydroxyacetone phosphate (or glycerone phosphate) from glycolysis is used by the cytosolic enzyme glycerol-3-phosphate dehydrogenase [NAD(+)] to synthesize sn-glycerol 3-phosphate. Second, the mitochondrial outer membrane enzyme glycerol-3-phosphate acyltransferase esterifies an acyl-group to the sn-1 position of sn-glycerol 3-phosphate to form 1-acyl-sn-glycerol 3-phosphate (lysophosphatidic acid or LPA). The next three steps are localized to the endoplasmic reticulum membrane. The enzyme 1-acyl-sn-glycerol-3-phosphate acyltransferase converts LPA into phosphatidic acid (1,2-diacyl-sn-glycerol 3-phosphate) by esterifying an acyl-group to the sn-2 position of the glycerol backbone. Next, magnesium-dependent phosphatidate phosphatase catalyzes the conversion of phosphatidic acid into diacylglycerol. Last, the enzyme diacylglycerol O-acyltransferase synthesizes triacylglycerol from diacylglycerol and a fatty acyl-CoA.

References
PMID 18238778, PMID 21873652, PMID 16214399, PMID 8944226, PMID 24549054, PMID 7772607, PMID 14702039, PMID 17974005